One subsystem of Gut microbiome atlas model msp_0126, a genome-scale metabolic model of [Ruminococcus] torques (metagenomic species pangenome msp_0126): 4 reactions.
The model file names no subsystems; reactions are grouped by the subsystem or pathway that their identifiers have in BiGG, VMH, KEGG or MetaCyc, so a group may be only a fragment of its pathway.

1. Taurocholate amidohydrolase, EC 3.5.1.24
   H2O + Taurocholate ⇌ Taurine + Cholate  (cytosol)

2. chenodeoxycholoyltaurine amidohydrolase, EC 3.5.1.24, 3.5.1.74
   H2O + Taurochenodeoxycholate ⇌ Taurine + Chenodiol  (cytosol)

3. Glycochenodeoxycholate amidohydrolase, EC 3.5.1.24
   H2O + Glycochenodeoxycholate ⇌ Glycine + Chenodiol  (cytosol)

4. Glycocholate amidohydrolase, EC 3.5.1.24
   H2O + Glycocholate ⇌ Glycine + Cholate  (cytosol)

Subsystem: Primary bile acid biosynthesis